Path2Models BMID000000140471: Aminobenzoate degradation
Organism: Cyanothece sp. (strain PCC 7822)
2 reactions and 2 genes.
The model assigns no subsystems; reactions are grouped by the KEGG pathway of their KEGG reaction, so a group may be only a fragment of its pathway. Arrows are two-way because the pipeline did not curate directions.

- H2O + Benzoyl phosphate <-> 2 H(+) + benzoate + phosphate in the intracellular. Benzoyl phosphate phosphohydrolase (EC 3.6.1.7), encoded by Cyan7822_1071. KEGG R01421.
- H2O + benzamide <-> NH4(+) + benzoate in the intracellular. Acylamide aminohydrolase (EC 3.5.1.13, 3.5.1.4, 3.5.5.1), encoded by Cyan7822_4763. KEGG R05590.

Genes: Cyan7822_1071, Cyan7822_4763